Glycolysis / Gluconeogenesis in Fibrella aestuarina BUZ 2
Subsystem of Path2Models BMID000000142780, a genome-scale metabolic model of Fibrella aestuarina BUZ 2. It holds 36 reactions and 35 genes.
The model assigns no subsystems; reactions are grouped by the KEGG pathway of their KEGG reaction, so a group may be only a fragment of its pathway. Arrows are two-way because the pipeline did not curate directions.

- D-fructofuranose 1,6-bisphosphate(4-) <-> D-glyceraldehyde 3-phosphate + glycerone phosphate in the intracellular. D-fructose-1,6-bisphosphate D-glyceraldehyde-3-phosphate-lyase (glycerone-phosphate-forming) (EC 4.1.2.13), encoded by FAES_3830.
- H(+) + NADH(2-) + 3-phosphonato-D-glyceroyl phosphate(4-) <-> D-glyceraldehyde 3-phosphate + NAD(+) + phosphate in the intracellular. D-glyceraldehyde-3-phosphate:NAD+ oxidoreductase (phosphorylating) (EC 1.2.1.12, 1.2.1.13, 1.2.1.59), encoded by FAES_3167 or FAES_3443.
- glycerone phosphate <-> D-glyceraldehyde 3-phosphate in the intracellular. D-glyceraldehyde-3-phosphate aldose-ketose-isomerase (EC 5.3.1.1), encoded by FAES_1251.
- H(+) + 3-phosphonato-D-glyceroyl phosphate(4-) + NADPH <-> NADP(+) + D-glyceraldehyde 3-phosphate + phosphate in the intracellular. D-glyceraldehyde-3-phosphate:NADP+ oxidoreductase (phosphorylating) (EC 1.2.1.13, 1.2.1.59), encoded by FAES_3167 or FAES_3443.
- H(+) + NADPH + acetaldehyde <-> ethanol + NADP(+) in the intracellular. Ethanol:NADP+ oxidoreductase (EC 1.1.1.1, 1.1.1.184, 1.1.1.191, 1.1.1.2, 1.1.1.21, 1.1.1.215, 1.1.1.263, 1.1.1.265, 1.1.1.283, 1.1.1.71, 1.1.1.72, 1.1.1.79, 1.1.1.91), encoded by FAES_5031.
- H(+) + NADH(2-) + acetaldehyde <-> ethanol + NAD(+) in the intracellular. ethanol:NAD+ oxidoreductase (EC 1.1.1.1, 1.1.1.6, 1.1.1.71, 1.1.1.78), encoded by FAES_5031.
- 2 H(+) + 2 ferrocytochrome c + acetaldehyde <-> 2 ferricytochrome c + ethanol in the intracellular. ethanol:cytochrome c oxidoreductase (EC 1.1.2.8), encoded by FAES_5031.
- 2 H(+) + 2 a reduced cytochrome cL + acetaldehyde <-> ethanol + 2 Cytochrome cL in the intracellular. ethanol:cytochrome c oxidoreductase (EC 1.1.2.7), encoded by FAES_5031.
- H(+) + NADH(2-) + Enzyme N6-(lipoyl)lysine <-> dihydrolipoylprotein + NAD(+) in the intracellular. enzyme N6-(dihydrolipoyl)lysine:NAD+ oxidoreductase (EC 1.8.1.4), encoded by FAES_1037 or FAES_1864 or FAES_1865 or FAES_1866 or FAES_2024 or FAES_1145 or FAES_2088 or FAES_4625.
- dihydrolipoylprotein + acetyl-CoA(4-) <-> CoA + [Dihydrolipoyllysine-residue acetyltransferase] S-acetyldihydrolipoyllysine in the intracellular. acetyl-CoA:enzyme N6-(dihydrolipoyl)lysine S-acetyltransferase (EC 2.3.1.12), encoded by FAES_2088 or FAES_1037 or FAES_1145 or FAES_1864 or FAES_4625.
- H(+) + [Dihydrolipoyllysine-residue acetyltransferase] S-acetyldihydrolipoyllysine + Thiamine diphosphate <-> 2-Hydroxyethyl-ThPP + Enzyme N6-(lipoyl)lysine in the intracellular. R03270 (EC 1.2.4.1), encoded by FAES_1145 or FAES_4625 or FAES_1037 or FAES_1864 or FAES_2088.
- H(+) + H(+) + pyruvate + Thiamine diphosphate <-> CO(2) + 2-Hydroxyethyl-ThPP in the intracellular. pyruvate:thiamin diphosphate acetaldehydetransferase (decarboxylating) (EC 1.2.4.1, 2.2.1.6, 4.1.1.1), encoded by FAES_1145 or FAES_4625 or FAES_4925 or FAES_4926 or FAES_1037 or FAES_1864 or FAES_2088.
- CO(2) + ADP + phosphoenolpyruvate <-> ATP + oxaloacetate in the intracellular. ATP:oxaloacetate carboxy-lyase (transphosphorylating;phosphoenolpyruvate-forming) (EC 4.1.1.49), encoded by FAES_5257.
- H(+) + oxaloacetate + GTP <-> CO(2) + GDP(2-) + phosphoenolpyruvate in the intracellular. GTP:oxaloacetate carboxy-lyase (adding GTP;phosphoenolpyruvate-forming) (EC 4.1.1.32), encoded by FAES_5257.
- H(+) + CO(2) + reduced ferredoxin + acetyl-CoA(4-) <-> CoA + oxidized ferredoxin + pyruvate in the intracellular. pyruvate:ferredoxin 2-oxidoreductase (CoA-acetylating) (EC 1.2.7.-, 1.2.7.1), encoded by FAES_1037 or FAES_1145 or FAES_1864 or FAES_2088 or FAES_4625.
- pyruvate + ATP <-> H(+) + ADP + phosphoenolpyruvate in the intracellular. ATP:pyruvate 2-O-phosphotransferase (EC 2.7.1.40), encoded by FAES_0835 or FAES_4610 or FAES_4668.
- H2O + phosphoenolpyruvate <-> 2-phospho-D-glycerate in the intracellular. 2-phospho-D-glycerate hydro-lyase (phosphoenolpyruvate-forming) (EC 4.2.1.11), encoded by FAES_1210.
- 3-phospho-D-glycerate <-> 2-phospho-D-glycerate in the intracellular. 2-Phospho-D-glycerate 2,3-phosphomutase (EC 5.4.2.1, 5.4.2.4), encoded by FAES_0040 or FAES_1213 or FAES_1268.
- H(+) + CO(2) + phosphoenolpyruvate + IDP <-> ITP(3-) + oxaloacetate in the intracellular. ITP:oxaloacetate carboxy-lyase (adding ITP; phosphoenolpyruvate-forming) (EC 4.1.1.32, 4.1.1.49), encoded by FAES_5257.
- H(+) + D-fructofuranose 1,6-bisphosphate(4-) + ADP <-> ATP + beta-D-fructofuranose 6-phosphate(2-) in the intracellular. ATP:D-fructose-6-phosphate 1-phosphotransferase (EC 2.7.1.11), encoded by FAES_0406 or FAES_0429 or FAES_5256.
- H2O + D-fructofuranose 1,6-bisphosphate(4-) <-> beta-D-fructofuranose 6-phosphate(2-) + phosphate in the intracellular. D-Fructose-1,6-bisphosphate 1-phosphohydrolase (EC 3.1.3.11), encoded by FAES_5256 or FAES_0406 or FAES_0429.
- beta-D-fructofuranose 6-phosphate(2-) <-> alpha-D-glucose 6-phosphate(2-) in the intracellular. alpha-D-Glucose 6-phosphate ketol-isomerase (EC 5.3.1.9), encoded by FAES_4456.
- alpha-D-glucose 6-phosphate(2-) <-> beta-D-glucose 6-phosphate(2-) in the intracellular. alpha-D-Glucose 6-phosphate ketol-isomerase (EC 5.1.3.15, 5.3.1.9), encoded by FAES_4456.
- beta-D-fructofuranose 6-phosphate(2-) <-> beta-D-glucose 6-phosphate(2-) in the intracellular. D-glucose-6-phosphate aldose-ketose-isomerase (EC 5.3.1.9), encoded by FAES_4456.
- H(+) + beta-D-glucose 6-phosphate(2-) + ADP <-> beta-D-glucose + ATP in the intracellular. ATP:beta-D-glucose 6-phosphotransferase (EC 2.7.1.1, 2.7.1.2), encoded by FAES_2368 or FAES_2373 or FAES_2732 or FAES_3605 or FAES_4937.
- beta-D-glucose <-> alpha-D-glucose in the intracellular. D-glucose 1-epimerase (EC 5.1.3.3), encoded by FAES_4617.
- H(+) + alpha-D-glucose 6-phosphate(2-) + ADP <-> ATP + alpha-D-glucose in the intracellular. ATP:alpha-D-glucose 6-phosphotransferase (EC 2.7.1.1, 2.7.1.2), encoded by FAES_2368 or FAES_2373 or FAES_2732 or FAES_3605 or FAES_4937.
- H2O + alpha-D-glucose 6-phosphate(2-) <-> phosphate + alpha-D-glucose in the intracellular. alpha-D-Glucose 6-phosphate phosphohydrolase (EC 3.1.3.9), encoded by FAES_2368 or FAES_2373 or FAES_2732 or FAES_3605 or FAES_4937.
- an oligophosphate + alpha-D-glucose <-> an oligophosphate + alpha-D-glucose 6-phosphate(2-) in the intracellular. Polyphosphate:D-glucose 6-phosphotransferase (EC 2.7.1.63), encoded by FAES_2368 or FAES_2373 or FAES_2732 or FAES_3605 or FAES_4937.
- beta-D-glucose + an oligophosphate <-> an oligophosphate + beta-D-glucose 6-phosphate(2-) in the intracellular. Polyphosphate:D-glucose 6-phosphotransferase (EC 2.7.1.63), encoded by FAES_2368 or FAES_2373 or FAES_2732 or FAES_3605 or FAES_4937.
- H(+) + AMP + beta-D-glucose 6-phosphate(2-) <-> beta-D-glucose + ADP in the intracellular. ADP:D-glucose 6-phosphotransferase (EC 2.7.1.147), encoded by FAES_2368 or FAES_2373 or FAES_2732 or FAES_3605 or FAES_4937.
- H(+) + AMP + alpha-D-glucose 6-phosphate(2-) <-> ADP + alpha-D-glucose in the intracellular. ADP:D-glucose 6-phosphotransferase (EC 2.7.1.147), encoded by FAES_2368 or FAES_2373 or FAES_2732 or FAES_3605 or FAES_4937.
- H(+) + AMP + D-fructofuranose 1,6-bisphosphate(4-) <-> ADP + beta-D-fructofuranose 6-phosphate(2-) in the intracellular. ADP:D-fructose-6-phosphate 1-phosphotransferase (EC 2.7.1.146), encoded by FAES_0406 or FAES_0429 or FAES_5256.
- 3-phosphonato-D-glyceroyl phosphate(4-) + ADP <-> 3-phospho-D-glycerate + ATP in the intracellular. ATP:3-phospho-D-glycerate 1-phosphotransferase (EC 2.7.2.3), encoded by FAES_0601.
- diphosphate(3-) + AMP + acetyl-CoA(4-) <-> CoA + acetate + ATP in the intracellular. Acetate:CoA ligase (AMP-forming) (EC 6.2.1.1), encoded by FAES_2797.
- CoA + acetate + ATP <-> acetyl-CoA(4-) + ADP + phosphate in the intracellular. Acetate:CoA ligase (ADP-forming) (EC 6.2.1.13), encoded by FAES_2797.

Genes: FAES_3830, FAES_5031, FAES_1145, FAES_4625, FAES_4925, FAES_4926, FAES_1037, FAES_1864, FAES_2088, FAES_0835, FAES_4610, FAES_4668, FAES_1210, FAES_0040, FAES_1213, FAES_1268, FAES_3167, FAES_3443, FAES_1251, FAES_0406, FAES_0429, FAES_5256, FAES_4456, FAES_2368, FAES_2373, FAES_2732, FAES_3605, FAES_4937, FAES_4617, FAES_1865, FAES_1866, FAES_2024, FAES_0601, FAES_5257, FAES_2797